One subsystem of blankName (saracardoso/Metabolic_Models), a genome-scale metabolic model of Homo sapiens: 53 reactions and 68 genes.

1. MAR05407, EC 4.2.1.1
   CO2 + H2O => carbonate  (extracellular)
   Genes: CA12 or CA2 or CA9 or CA14 or CA6 or CA1 or NAE1 or CA3 or CA4 or CA7 or CA5B or CA5A or CA8 or CA13
   Evidence: PMID 10938543, 11493685, 12713833, 12747791, 14640555, 17259996, 17504134, 17826101, 7011879, 7672338
   KEGG R00132; MetaNetX MNXR100482 Closed in the default model.

2. MAR05409
   carbonate => H+ + HCO3-  (extracellular) Closed in the default model.

3. MAR03955, EC 4.2.1.1
   CO2 + H2O => H+ + HCO3-  (cytosol)
   Genes: CA12 or CA2 or CA9 or CA14 or CA6 or CA1 or NAE1 or CA3 or CA4 or CA7 or CA5B or CA5A or CA8 or CA13
   Rhea 10750, 10748; KEGG R10092; MetaNetX MNXR100482 Closed in the default model.

4. MAR08749
   H+ + HCO3- => carbonate  (cytosol)
   MetaNetX MNXR100483 Closed in the default model.

5. MAR03984, EC 1.11.1.6
   2 H2O2 => 2 H2O + O2  (peroxisome)
   Genes: CAT or ABTB2
   Evidence: PMID 12054464, 1657986
   Rhea 20310, 20309; KEGG R00009; MetaNetX MNXR96455

6. MAR04201, EC 1.11.1.6, 1.11.1.7
   H2O2 + methanol => formaldehyde + 2 H2O  (cytosol)
   Genes: PRDX6 or EPX or CAT or PXDN or PXDNL or LPO
   Evidence: PMID 12054464
   Rhea 30692, 30691; KEGG R00602; MetaNetX MNXR103159 Closed in the default model.

7. MAR04202, EC 1.1.1.244
   methanol + NAD+ => formaldehyde + H+ + NADH  (cytosol)
   Genes: ADHFE1 or ADH6 or PTGR3 or ADH1A or ADH7 or ADH1B or ADH5 or ADH4 or ADH1C
   Rhea 19402, 19401; KEGG R00605; MetaNetX MNXR95708 Closed in the default model.

8. MAR05127
   NH4+ => H+ + NH3  (cytosol) Closed in the default model.

9. MAR05128
   NH4+ => H+ + NH3  (extracellular)
   MetaNetX MNXR98786 Closed in the default model.

10. MAR05363, EC 3.6.1.25
   H2O + triphosphate => H+ + Pi + PPi  (cytosol)
   Evidence: PMID 11278456
   KEGG R00138; MetaNetX MNXR103069

11. MAR05406, EC 4.2.1.1
   CO2 + H2O => carbonate  (cytosol)
   Genes: CA12 or CA2 or CA9 or CA14 or CA6 or CA1 or NAE1 or CA3 or CA4 or CA7 or CA5B or CA5A or CA8 or CA13
   Evidence: PMID 10938543, 11493685, 12713833, 12747791, 14640555, 17259996, 17504134, 17826101, 7011879, 7672338
   KEGG R00132; MetaNetX MNXR100482 Closed in the default model.

12. MAR07794
   H2O + PPi => H+ + 2 Pi  (nucleus)
   Genes: LHPP or PPA2 or PRUNE1 or PPA1
   Rhea 24577, 24576; KEGG R00004; MetaNetX MNXR100808

13. MAR08617
   H2O + triphosphate => H+ + Pi + PPi  (mitochondria)
   KEGG R00138; MetaNetX MNXR103069

14. MAR08750
   H+ + HCO3- => carbonate  (mitochondria)
   MetaNetX MNXR100483 Closed in the default model.

15. MAR08751, EC 4.2.1.1
   CO2 + H2O => carbonate  (mitochondria)
   Genes: CA5B or CA5A
   KEGG R00132; MetaNetX MNXR100482 Closed in the default model.

16. MAR08752, EC 1.11.1.7, 1.11.1.8, 1.11.2.2
   H2O2 + methanol => formaldehyde + 2 H2O  (lysosome)
   Genes: MPO or TPO or PRDX6 or EPX or LPO
   Rhea 30692, 30691; MetaNetX MNXR103159 Closed in the default model.

17. Thioredoxin (Ubiquinone 10) Reductase (NADPH), EC 1.8.1.9
   H+ + NADPH + ubiquinone => NADP+ + ubiquinol  (cytosol)
   Genes: TXNRD1
   Evidence: PMID 12435734, 8577704, 8999974
   MetaNetX MNXR104922

18. Thioredoxin (Ubiquinone 10) Reductase (NADH), EC 1.8.1.9
   H+ + NADH + ubiquinone => NAD+ + ubiquinol  (cytosol)
   Genes: TXNRD1
   Evidence: PMID 12435734, 8577704, 8999974
   MetaNetX MNXR104923

19. Steroyl Coenzyme A, Hydrogen-Donor:Oxygen Oxidoreductase Polyunsaturated Fatty Acid Biosynthesis, EC 1.14.19.1
   2 ferrocytochrome B5 + 2 H+ + O2 + palmitoyl-CoA => 2 ferricytochrome B5 + 2 H2O + palmitoleoyl-CoA  (cytosol)
   Genes: SCD or SCD5
   Evidence: PMID 15907797, 17530838, 18286258 Closed in the default model.

20. Steroyl Coenzyme A, Hydrogen-Donor:Oxygen Oxidoreductase Polyunsaturated Fatty Acid Biosynthesis, EC 1.14.19.1
   2 ferrocytochrome B5 + 2 H+ + O2 + stearoyl-CoA => 2 ferricytochrome B5 + 2 H2O + oleoyl-CoA  (cytosol)
   Genes: SCD or SCD5
   Evidence: PMID 15907797, 17530838, 18286258 Closed in the default model.

21. 2-Amino-4-Hydroxy-6- (Erythro-1, 2, 3-Trihydroxypropyl) Dihydropteridine Triphosphate Phosphohydrolase (Alkaline Optimum), EC 3.1.3.1
   3 H2O + 6-[(1S,2R)-1,2-dihydroxy-3-triphosphooxypropyl]-7,8-dihydropterin => dihydroneopterin + 2 H+ + 3 Pi  (extracellular)
   Genes: ALPL
   Evidence: PMID 1730777
   MetaNetX MNXR95665 Closed in the default model.

22. 3, 4-Dihydroxymandelaldehyde:NAD+ Oxidoreductase Tyrosine Metabolism, EC 1.2.1.5
   H2O + NAD+ + 3,4-dihydroxymandelaldehyde => 2 H+ + NADH + 3,4-dihydroxymandelate  (mitochondria)
   Genes: ALDH3B1 or ALDH3A1 or ALDH3B2 or ALDH1A3
   Evidence: PMID 10424772, 11958479, 3466164
   MetaNetX MNXR94840 Closed in the default model.

23. 3, 4-Dihydroxymandelaldehyde:NADP+ Oxidoreductase Tyrosine Metabolism, EC 1.2.1.5
   H2O + NADP+ + 3,4-dihydroxymandelaldehyde => 2 H+ + NADPH + 3,4-dihydroxymandelate  (mitochondria)
   Genes: ALDH3B1 or ALDH3A1 or ALDH3B2 or ALDH1A3
   Evidence: PMID 11790142, 12604221
   MetaNetX MNXR94841 Closed in the default model.

24. 3-Methoxy-4-Hydroxyphenylacetaldehyde:NAD+ Oxidoreductase Tyrosine Metabolism, EC 1.2.1.5
   H2O + NAD+ + 3-methoxy-4-hydroxyphenylacetaldehyde => 2 H+ + NADH + homovanillate  (mitochondria)
   Genes: ALDH3B1 or ALDH3A1 or ALDH3B2 or ALDH1A3
   Evidence: PMID 17379813, 18621017
   MetaNetX MNXR94912 Closed in the default model.

25. 3-Methoxy-4-Hydroxyphenylacetaldehyde:NADP+ Oxidoreductase Tyrosine Metabolism, EC 1.2.1.5
   H2O + NADP+ + 3-methoxy-4-hydroxyphenylacetaldehyde => 2 H+ + NADPH + homovanillate  (mitochondria)
   Genes: ALDH3B1 or ALDH3A1 or ALDH3B2 or ALDH1A3
   Evidence: PMID 1898068
   MetaNetX MNXR105380 Closed in the default model.

26. 3-Methoxy-4-Hydroxyphenylglycolaldehyde:NAD+ Oxidoreductase Tyrosine Metabolism, EC 1.2.1.5
   H2O + NAD+ + 3-methoxy-4-hydroxyphenylglycolaldehyde => 2 H+ + NADH + vanillylmandelate  (mitochondria)
   Genes: ALDH3B1 or ALDH3A1 or ALDH3B2 or ALDH1A3
   Evidence: PMID 17379813, 18621017
   MetaNetX MNXR94928 Closed in the default model.

27. 3-Methoxy-4-Hydroxyphenylglycolaldehyde:NADP+ Oxidoreductase Tyrosine Metabolism, EC 1.2.1.5
   H2O + NADP+ + 3-methoxy-4-hydroxyphenylglycolaldehyde => 2 H+ + NADPH + vanillylmandelate  (mitochondria)
   Genes: ALDH3B1 or ALDH3A1 or ALDH3B2 or ALDH1A3
   Evidence: PMID 17379813, 18621017
   MetaNetX MNXR94929 Closed in the default model.

28. Uroporphyrinogen I Carboxy-Lyase, EC 4.1.1.37
   4 H+ + uroporphyrinogen I <=> 4 CO2 + coproporphyrinogen I  (extracellular)
   Genes: UROD
   Evidence: PMID 17360334
   Rhea 31242, 31239; MetaNetX MNXR105381

29. Sterol O-Acyltransferase, EC 2.3.1.26
   cholesterol + (2E)-hexadecenoyl-CoA => cholesterol-ester-palmn + CoA  (endoplasmic reticulum)
   Genes: SOAT1 or SOAT2
   Evidence: PMID 2760547, 7822296, 9242919
   MetaNetX MNXR105439

30. Glycerol-3-Phosphate 1-O-Acyltransferase, EC 2.3.1.15
   sn-glycerol-3-phosphate + (2E)-hexadecenoyl-CoA => 1-acylglycerol-3P-palmn + CoA  (cytosol)
   Genes: GPAT3 or GPAT4
   Evidence: PMID 12573444, 17170135, 17389595 Closed in the default model.

31. D-Galactosyl-N-Acetyl-D-Galactosaminyl- (N-Acetylneuraminyl)-D- Galactosyl-D-Glucosylceramide Galactohydrolase, EC 3.2.1.23
   H2O + GM1 => galactose + GM2  (extracellular)
   Genes: GLB1
   Evidence: PMID 12133002, 4475632, 5810070
   MetaNetX MNXR105471

32. Acyl-CoA Oxidase, EC 1.3.3.6
   butyryl-CoA + ubiquinone => crotonyl-CoA + ubiquinol  (mitochondria)
   Genes: ACOX3 or ACOX1
   Evidence: PMID 17603022, 1774065, 3597357, 6240978, 7876265 Closed in the default model.

33. Long-Chain-Acyl Coenzyme A Dehydrogenase, EC 2.3.1.86
   gamma-linolenoyl-CoA + 4 H+ + 2 malonyl-CoA + 2 NADPH + 2 O2 => 4 CO2 + 2 CoA + dihomo-gamma-linolenoyl-CoA + 2 H2O + 2 NADP+  (endoplasmic reticulum)
   MetaNetX MNXR105476

34. Dihydrolipoyl Dehydrogenase, EC 1.8.1.4
   H+ + H2O2 + thiocyanate => H2O + hypothiocyanite  (extracellular)
   Genes: LPO
   Evidence: PMID 11013238, 9665099
   MetaNetX MNXR103471 Closed in the default model.

35. RE0936E
   H2O + beta-casomorphin <=> isoleucine + beta-casomorphin (1-6)  (extracellular)
   Genes: ACE2
   Evidence: PMID 10969042, 11815627
   MetaNetX MNXR103492

36. RE0937E, EC 3.1.6.2
   H2O + neocasomorphin <=> isoleucine + neocasomorphin (1-5)  (extracellular)
   Genes: ACE2
   Evidence: PMID 10969042, 11815627
   MetaNetX MNXR103493

37. RE0938E
   H2O + apelin-13 <=> phenylalanine + apelin-(1-12)  (extracellular)
   Genes: ACE2
   Evidence: PMID 10969042, 11384769, 11815627
   MetaNetX MNXR103494

38. Peroxidase, EC 1.11.1.7
   3 H2O2 + 2 Cyanosulfurous Acid Anion => 6 H+ + 2 H2O + 2 sulfite + 2 Cyanate  (extracellular)
   Genes: LPO
   Evidence: PMID 11013238

39. 2',3'-Cyclic-Nucleotide 3'-Phosphodiesterase, EC 3.1.4.37
   H2O + 2,3-cyclic-UMP => H+ + 3-UMP  (extracellular)
   Genes: CNP
   Evidence: PMID 12225906
   MetaNetX MNXR94723 Closed in the default model.

40. Chymase, EC 3.4.21.39
   2 H2O + kinetensin => leucine + phenylalanine + kinetensin 1-7  (extracellular)
   Genes: CMA1
   Evidence: PMID 1800960
   MetaNetX MNXR103643 Closed in the default model.

41. Carboxypeptidase A, EC 3.4.17.1
   H2O + kinetensin => leucine + kinetensin 1-8  (extracellular)
   Genes: CPA1 or CPA2 or CPA5 or CPA6
   Evidence: PMID 1800960
   MetaNetX MNXR103644 Closed in the default model.

42. Carboxypeptidase A, EC 3.4.17.1
   H2O + neuromedin N => leucine + neuromedin N(1-4)  (extracellular)
   Genes: CPA1 or CPA2 or CPA5 or CPA6
   Evidence: PMID 1309362
   MetaNetX MNXR103646 Closed in the default model.

43. Peptidyl-Dipeptidase A, EC 3.4.15.1
   H2O + N-acetyl-seryl-aspartyl-lysyl-proline => N-acetyl-seryl-aspartate + lysyl-proline  (extracellular)
   Genes: ACE2 or ACE
   Evidence: PMID 11244003
   MetaNetX MNXR103678 Closed in the default model.

44. Peroxidase, EC 1.11.1.7
   chloride + H+ + H2O2 <=> H2O + hypochlorite  (extracellular)
   Genes: LPO
   Evidence: PMID 10753880
   MetaNetX MNXR103687

45. Peroxidase, EC 1.11.1.7
   H+ + nitrite + hypochlorite <=> H2O + nitryl-chloride  (extracellular)
   Genes: LPO
   Evidence: PMID 9450756
   MetaNetX MNXR103688

46. Beta-Glucuronidase, EC 3.2.1.31
   H2O + gamma-CEHC-glucuronide <=> H+ + glucuronate + gamma-carboxyethyl-hydroxychroman  (extracellular)
   Genes: KL
   Evidence: PMID 10191290
   MetaNetX MNXR103697

47. Beta-Glucuronidase, EC 3.2.1.31
   H2O + alpha-CEHC-glucuronide => H+ + glucuronate + 3-carboxy-alpha-chromanol  (extracellular)
   Genes: KL
   Evidence: PMID 10191290, 10690708, 11087858, 11818531
   MetaNetX MNXR103888 Closed in the default model.

48. P-Cresol Sulfate Formation from P-Cresol
   PAPS + P-Cresol => PAP + P-Cresol Sulfate  (cytosol)
   Genes: SULT1A1
   Evidence: PMID 19667173, 22306194 Closed in the default model.

49. Oxaloacetate Decarboxylase
   H+ + OAA => CO2 + pyruvate  (cytosol)
   Rhea 15642, 15641; MetaNetX MNXR102097 Closed in the default model.

50. Transport of De-Fuc Form of Pa6, Lysosomal
   de-Fuc form of PA6 (wo peptide linkage) [cytosol] => de-Fuc form of PA6 (wo peptide linkage) [lysosome] Closed in the default model.

51. 2-Deoxyuridine 5-Diphosphate:Oxidized-Thioredoxin 2-Oxidoreductase, EC 1.17.4.1
   dADP + H2O + oxidized thioredoxin => ADP + thioredoxin  (mitochondria)
   Genes: (RRM2B and TXN2 and RRM1 and RRM2) or (RRM2B and TXN and RRM1 and RRM2)
   Evidence: PMID 5553404, 5671058

52. NADPH:Oxidized-Thioredoxin Oxidoreductase, EC 1.8.1.9
   NADP+ + thioredoxin => H+ + NADPH + oxidized thioredoxin  (mitochondria)
   Genes: TXNRD2 or TXNRD1
   Evidence: PMID 5553404, 5671058

53. 2-Deoxyuridine 5-Diphosphate:Oxidized-Thioredoxin 2-Oxidoreductase, EC 1.17.4.1
   dGDP + H2O + oxidized thioredoxin => GDP + thioredoxin  (mitochondria)
   Genes: (RRM2B and TXN2 and RRM1 and RRM2) or (RRM2B and TXN and RRM1 and RRM2)
   Evidence: PMID 5553404, 5671058

Subsystem: Miscellaneous